A KEGG organism pathway
Organism: Aquiluna borgnonia (Prokaryotes > Bacteria > Actinomycetota > Aquiluna) (part 3 of 5)
Projected from a reference pathway through KEGG orthologs, so not all of it need apply to this organism.

Reaction sequence 37
4) 1-(2-Carboxyphenylamino)-1-deoxy-D-ribulose 5-phosphate <=> Indoleglycerol phosphate. 1-(2-Carboxyphenylamino)-1-deoxy-D-ribulose 5-phosphate <=> Indoleglycerol phosphate + CO2 + H2O (R03508, EC 4.1.1.48). Catalysed by indole-3-glycerol phosphate synthase: HRU87_03685.
5) Indoleglycerol phosphate <=> L-Tryptophan. L-Serine + Indoleglycerol phosphate <=> L-Tryptophan + D-Glyceraldehyde 3-phosphate + H2O (R02722, EC 4.2.1.20). Catalysed by tryptophan synthase alpha chain: HRU87_03695; tryptophan synthase beta chain: trpB (HRU87_03690).

Reaction sequence 38
1) L-Glutamine <=> Carbamoyl phosphate. 2 ATP + L-Glutamine + HCO3- + H2O <=> 2 ADP + Orthophosphate + L-Glutamate + Carbamoyl phosphate (R00575, EC 6.3.5.5). Catalysed by carbamoyl-phosphate synthase large subunit: carB (HRU87_03600); carbamoyl-phosphate synthase small subunit: carA (HRU87_03595).
2) Carbamoyl phosphate <=> N-Carbamoyl-L-aspartate. Carbamoyl phosphate + L-Aspartate <=> Orthophosphate + N-Carbamoyl-L-aspartate (R01397, EC 2.1.3.2). Catalysed by aspartate carbamoyltransferase catalytic subunit: HRU87_03580.
3) N-Carbamoyl-L-aspartate <=> (S)-Dihydroorotate. (S)-Dihydroorotate + H2O <=> N-Carbamoyl-L-aspartate (R01993, EC 3.5.2.3). Catalysed by dihydroorotase: HRU87_03585.
4) (S)-Dihydroorotate <=> Orotate. (S)-Dihydroorotate + Quinone <=> Orotate + Hydroquinone (R01868, EC 1.3.5.2). Catalysed by dihydroorotate dehydrogenase: HRU87_04115.
5) Orotate + 5-Phospho-alpha-D-ribose 1-diphosphate <=> Orotidine 5'-phosphate. Orotidine 5'-phosphate + Diphosphate <=> Orotate + 5-Phospho-alpha-D-ribose 1-diphosphate (R01870, EC 2.4.2.10). Catalysed by orotate phosphoribosyltransferase: HRU87_00215.
6) Orotidine 5'-phosphate <=> UMP. Orotidine 5'-phosphate <=> UMP + CO2 (R00965, EC 4.1.1.23). Catalysed by orotidine-5'-phosphate decarboxylase: pyrF (HRU87_03605).

Reaction sequence 39 (genes listed for only part of it)
1) Oxaloacetate + Propanoyl-CoA <=> 2-Methylcitrate. Reaction R00931. No gene is listed for this step.
2) 2-Methylcitrate <=> 2-Methyl-trans-aconitate. Reaction R11263. No gene is listed for this step.
3) 2-Methyl-trans-aconitate <=> (Z)-But-2-ene-1,2,3-tricarboxylate. Reaction R11264. No gene is listed for this step.
  Alternative to steps 2-3: 2-Methylcitrate <=> (Z)-But-2-ene-1,2,3-tricarboxylate. 2-Methylcitrate <=> (Z)-But-2-ene-1,2,3-tricarboxylate + H2O (R04424, EC 4.2.1.79). Catalysed by 2-methylcitrate dehydratase: HRU87_06670.
4) (Z)-But-2-ene-1,2,3-tricarboxylate <=> (2S,3R)-3-Hydroxybutane-1,2,3-tricarboxylate. (2S,3R)-3-Hydroxybutane-1,2,3-tricarboxylate <=> (Z)-But-2-ene-1,2,3-tricarboxylate + H2O (R04425, EC 4.2.1.99). Catalysed by aconitate hydratase A / 2-methylisocitrate dehydratase: acnA.
5) (2S,3R)-3-Hydroxybutane-1,2,3-tricarboxylate <=> Succinate. (2S,3R)-3-Hydroxybutane-1,2,3-tricarboxylate <=> Pyruvate + Succinate (R00409, EC 4.1.3.30). Catalysed by methylisocitrate lyase: prpB (HRU87_06665).
6) Succinate <=> Fumarate. Reaction R02164 (HRU87_01185, HRU87_01180, sdhC, HRU87_01190), as in step 8 of reaction sequence 2.
7) Fumarate <=> (S)-Malate. Reaction R01082 (HRU87_01960), as in step 9 of reaction sequence 2.
8) (S)-Malate <=> Oxaloacetate. Reaction R00361 (mqo), as in step 10 of reaction sequence 2.

Reaction sequence 40 (genes listed for only part of it)
1) L-Glutamate <=> N-Acetyl-L-glutamate. Acetyl-CoA + L-Glutamate <=> CoA + N-Acetyl-L-glutamate (R00259, EC 2.3.1.1). Catalysed by amino-acid N-acetyltransferase: HRU87_06435; glutamate N-acetyltransferase / amino-acid N-acetyltransferase: argJ (HRU87_04430).
2) N-Acetyl-L-glutamate <=> N-Acetyl-L-glutamate 5-phosphate. ATP + N-Acetyl-L-glutamate <=> ADP + N-Acetyl-L-glutamate 5-phosphate (R02649, EC 2.7.2.8). Catalysed by acetylglutamate kinase: argB (HRU87_04425).
3) N-Acetyl-L-glutamate 5-phosphate <=> N-Acetyl-L-glutamate 5-semialdehyde. N-Acetyl-L-glutamate 5-semialdehyde + Orthophosphate + NADP+ <=> N-Acetyl-L-glutamate 5-phosphate + NADPH + H+ (R03443, EC 1.2.1.38). Catalysed by N-acetyl-gamma-glutamyl-phosphate reductase: HRU87_04435.
4) N-Acetyl-L-glutamate 5-semialdehyde <=> N-Acetylornithine. Reaction R02283. No gene is listed for this step.
5) N-Acetylornithine <=> L-Ornithine. N-Acetylornithine + L-Glutamate <=> L-Ornithine + N-Acetyl-L-glutamate (R02282, EC 2.3.1.35). Catalysed by glutamate N-acetyltransferase / amino-acid N-acetyltransferase: argJ.

Reaction sequence 41 (genes listed for only part of it)
1) Acetyl-CoA <=> Malonyl-CoA. ATP + Acetyl-CoA + HCO3- <=> ADP + Orthophosphate + Malonyl-CoA (R00742, EC 6.4.1.2). Catalysed by acetyl-CoA/propionyl-CoA/long-chain acyl-CoA carboxylase, biotin carboxylase, biotin carboxyl carrier protein: HRU87_01270.
2) Malonyl-CoA <=> Malonyl-[acyl-carrier protein]. Malonyl-CoA + Acyl-carrier protein <=> CoA + Malonyl-[acyl-carrier protein] (R01626, EC 2.3.1.39). Catalysed by [acyl-carrier-protein] S-malonyltransferase: HRU87_03160.
3) From the substrate of step 1: Acetyl-CoA <=> Acetyl-[acyl-carrier protein]. Reaction R01624. No gene is listed for this step.
4) Acetyl-[acyl-carrier protein] + Malonyl-[acyl-carrier protein] <=> Acetoacetyl-[acp]. Acetyl-[acyl-carrier protein] + Malonyl-[acyl-carrier protein] <=> Acetoacetyl-[acp] + CO2 + Acyl-carrier protein (R04355, EC 2.3.1.179). Catalysed by 3-oxoacyl-[acyl-carrier-protein] synthase II: fabF (HRU87_03145).
  Alternative to steps 3-4: Acetyl-CoA + Malonyl-[acyl-carrier protein] <=> Acetoacetyl-[acp]. Acetyl-CoA + Malonyl-[acyl-carrier protein] <=> Acetoacetyl-[acp] + CoA + CO2 (R10707, EC 2.3.1.180). Catalysed by 3-oxoacyl-[acyl-carrier-protein] synthase III: HRU87_03155.

Reaction sequence 42 (genes listed for only part of it)
1) AMP <=> IMP. Reaction R00181. No gene is listed for this step.
2) IMP <=> Inosine. IMP + H2O <=> Inosine + Orthophosphate (R01126, EC 3.1.3.5). Catalysed by 5'-nucleotidase: HRU87_03420; 5'-nucleotidase: HRU87_00235.
3) From the substrate of step 1: AMP <=> Adenosine. AMP + H2O <=> Adenosine + Orthophosphate (R00183, EC 3.1.3.5). Catalysed by 5'-nucleotidase: HRU87_03420; 5'-nucleotidase: HRU87_00235.
4) Adenosine <=> Inosine. Adenosine + H2O <=> Inosine + Ammonia (R01560, EC 3.5.4.4). Catalysed by adenosine deaminase: HRU87_01235.
5) Inosine <=> Hypoxanthine. Inosine + Orthophosphate <=> Hypoxanthine + alpha-D-Ribose 1-phosphate (R01863, EC 2.4.2.1). Catalysed by purine-nucleoside phosphorylase: HRU87_01260; purine-nucleoside phosphorylase: deoD (HRU87_02645).
6) Hypoxanthine <=> Xanthine. Reaction R01768 or R01769. No gene is listed for this step.
7) Xanthine <=> Urate. Reaction R02103 or R02107. No gene is listed for this step.

Reaction sequence 43
1) Chorismate <=> Prephenate (R01715, EC 5.4.99.5). Catalysed by chorismate mutase: aroH (HRU87_04340).
2) Prephenate <=> Phenylpyruvate. Prephenate <=> Phenylpyruvate + H2O + CO2 (R01373, EC 4.2.1.51). Catalysed by prephenate dehydratase: pheA (HRU87_06725).
3) Phenylpyruvate <=> L-Phenylalanine. L-Phenylalanine + 2-Oxoglutarate <=> Phenylpyruvate + L-Glutamate (R00694, EC 2.6.1.1, 2.6.1.9). Catalysed by aspartate aminotransferase: HRU87_06145; histidinol-phosphate aminotransferase: HRU87_04495.

Reaction sequence 44
1) Chorismate <=> Prephenate. Reaction R01715 (aroH), as in step 1 of reaction sequence 43.
2) Prephenate <=> 3-(4-Hydroxyphenyl)pyruvate. Prephenate + NAD+ <=> 3-(4-Hydroxyphenyl)pyruvate + CO2 + NADH + H+ (R01728, EC 1.3.1.12). Catalysed by prephenate dehydrogenase: HRU87_04335.
3) 3-(4-Hydroxyphenyl)pyruvate <=> L-Tyrosine. L-Tyrosine + 2-Oxoglutarate <=> 3-(4-Hydroxyphenyl)pyruvate + L-Glutamate (R00734, EC 2.6.1.1, 2.6.1.9). Catalysed by aspartate aminotransferase: HRU87_06145; histidinol-phosphate aminotransferase: HRU87_04495.

Reaction sequence 45 (genes listed for only part of it)
1) L-Glutamate <=> 4-Aminobutanoate. Reaction R00261. No gene is listed for this step.
2) 4-Aminobutanoate <=> Succinate semialdehyde. 4-Aminobutanoate + 2-Oxoglutarate <=> Succinate semialdehyde + L-Glutamate (R01648, EC 2.6.1.19). Catalysed by 4-aminobutyrate aminotransferase / (S)-3-amino-2-methylpropionate transaminase / 5-aminovalerate transaminase: gabT (HRU87_04715).
3) Succinate semialdehyde <=> Succinate. Succinate semialdehyde + NAD+ + H2O <=> Succinate + NADH + H+ (R00713, EC 1.2.1.16). Catalysed by succinate-semialdehyde dehydrogenase / glutarate-semialdehyde dehydrogenase: HRU87_00515, HRU87_05040. Alternatively: Succinate semialdehyde + NADP+ + H2O <=> Succinate + NADPH + H+ (R00714, EC 1.2.1.16, 1.2.1.79). Catalysed by succinate-semialdehyde dehydrogenase / glutarate-semialdehyde dehydrogenase: HRU87_00515, HRU87_05040.

Reaction sequence 46
1) Dimethylallyl diphosphate + Isopentenyl diphosphate <=> Geranyl diphosphate. Dimethylallyl diphosphate + Isopentenyl diphosphate <=> Diphosphate + Geranyl diphosphate (R01658, EC 2.5.1.1). Catalysed by geranylgeranyl diphosphate synthase, type I: HRU87_04240.
2) Geranyl diphosphate + Isopentenyl diphosphate <=> trans,trans-Farnesyl diphosphate. Geranyl diphosphate + Isopentenyl diphosphate <=> Diphosphate + trans,trans-Farnesyl diphosphate (R02003, EC 2.5.1.10). Catalysed by geranylgeranyl diphosphate synthase, type I: HRU87_04240.
3) trans,trans-Farnesyl diphosphate + Isopentenyl diphosphate <=> Geranylgeranyl diphosphate. trans,trans-Farnesyl diphosphate + Isopentenyl diphosphate <=> Diphosphate + Geranylgeranyl diphosphate (R02061, EC 2.5.1.29). Catalysed by geranylgeranyl diphosphate synthase, type I: HRU87_04240.

Reaction sequence 47 (genes listed for only part of it)
1) Tetrahydrofolate <=> 5,10-Methylenetetrahydrofolate. 5,10-Methylenetetrahydrofolate + Glycine + H2O <=> Tetrahydrofolate + L-Serine (R00945, EC 2.1.2.1). Catalysed by glycine hydroxymethyltransferase: HRU87_01095.
2) 5,10-Methylenetetrahydrofolate <=> 5,10-Methenyltetrahydrofolate. 5,10-Methylenetetrahydrofolate + NADP+ <=> 5,10-Methenyltetrahydrofolate + NADPH (R01220, EC 1.5.1.5). Catalysed by methylenetetrahydrofolate dehydrogenase (NADP+) / methenyltetrahydrofolate cyclohydrolase: HRU87_01100.
3) 5,10-Methenyltetrahydrofolate <=> 10-Formyltetrahydrofolate. 5,10-Methenyltetrahydrofolate + H2O <=> 10-Formyltetrahydrofolate + H+ (R01655, EC 3.5.4.9). Catalysed by methylenetetrahydrofolate dehydrogenase (NADP+) / methenyltetrahydrofolate cyclohydrolase: HRU87_01100.
4) 10-Formyltetrahydrofolate <=> Tetrahydrofolate. Reaction R00943. No gene is listed for this step.

Reaction sequence 48 (genes listed for only part of it)
1) L-Valine <=> 3-Methyl-2-oxobutanoic acid. Reaction R01214 (HRU87_05150), as in step 5 of reaction sequence 3.
2) 3-Methyl-2-oxobutanoic acid <=> 2-Dehydropantoate. 5,10-Methylenetetrahydrofolate + 3-Methyl-2-oxobutanoic acid + H2O <=> Tetrahydrofolate + 2-Dehydropantoate (R01226, EC 2.1.2.11). Catalysed by 3-methyl-2-oxobutanoate hydroxymethyltransferase: panB (HRU87_03225).
3) 2-Dehydropantoate <=> (R)-Pantoate. Reaction R02472. No gene is listed for this step.
4) New starting compound: L-Aspartate <=> beta-Alanine. Reaction R00489. No gene is listed for this step.
5) (R)-Pantoate + beta-Alanine <=> Pantothenate. ATP + (R)-Pantoate + beta-Alanine <=> AMP + Diphosphate + Pantothenate (R02473, EC 6.3.2.1). Catalysed by pantoate--beta-alanine ligase: HRU87_06460.

Reaction sequence 49 (genes listed for only part of it)
1) Pyruvate <=> (R)-2-Methylmalate. Reaction R07399. No gene is listed for this step.
2) (R)-2-Methylmalate <=> 2-Methylmaleate. (R)-2-Methylmalate <=> 2-Methylmaleate + H2O (R03896, EC 4.2.1.35). Catalysed by 3-isopropylmalate/(R)-2-methylmalate dehydratase large subunit: leuC; 3-isopropylmalate/(R)-2-methylmalate dehydratase small subunit: leuD.
3) 2-Methylmaleate <=> D-erythro-3-Methylmalate. 2-Methylmaleate + H2O <=> D-erythro-3-Methylmalate (R03898, EC 4.2.1.35). Catalysed by 3-isopropylmalate/(R)-2-methylmalate dehydratase large subunit: leuC; 3-isopropylmalate/(R)-2-methylmalate dehydratase small subunit: leuD.
4) D-erythro-3-Methylmalate <=> 2-Oxobutanoate. 2-Oxobutanoate + CO2 + NADH + H+ <=> D-erythro-3-Methylmalate + NAD+ (R00994, EC 1.1.1.85). Catalysed by 3-isopropylmalate dehydrogenase: HRU87_05155.

Reaction sequence 50 (genes listed for only part of it)
1) Glycine + Lipoylprotein <=> [Protein]-S8-aminomethyldihydrolipoyllysine + CO2. Reaction R03425. No gene is listed for this step.
2) [Protein]-S8-aminomethyldihydrolipoyllysine + Tetrahydrofolate <=> Dihydrolipoylprotein + 5,10-Methylenetetrahydrofolate + Ammonia (R04125, EC 2.1.2.10). Catalysed by glycine cleavage system T protein (aminomethyltransferase): gcvT (HRU87_00420).
3) Dihydrolipoylprotein <=> Lipoylprotein. Dihydrolipoylprotein + NAD+ <=> Lipoylprotein + NADH + H+ (R03815, EC 1.8.1.4). Catalysed by dihydrolipoyl dehydrogenase: lpdA.
4) From the substrate of step 2: Glycine + Tetrahydrofolate <=> Ammonia + 5,10-Methylenetetrahydrofolate. Glycine + Tetrahydrofolate + NAD+ <=> 5,10-Methylenetetrahydrofolate + Ammonia + CO2 + NADH + H+ (R01221, EC 1.4.1.27). Catalysed by dihydrolipoyl dehydrogenase: lpdA; glycine cleavage system T protein (aminomethyltransferase): gcvT; glycine cleavage system H protein: gcvH (HRU87_00415).

Reaction sequence 51 (genes listed for only part of it)
1) D-Glucose 1-phosphate <=> UDP-glucose. Reaction R00289 (galU), as in step 3 of reaction sequence 17.
2) UDP-glucose <=> Amylose. Reaction R00292. No gene is listed for this step.
3) From the substrate of step 1: D-Glucose 1-phosphate <=> ADP-glucose. ATP + D-Glucose 1-phosphate <=> Diphosphate + ADP-glucose (R00948, EC 2.7.7.27). Catalysed by glucose-1-phosphate adenylyltransferase: glgC (HRU87_03905).
4) ADP-glucose <=> Amylose. Reaction R02421. No gene is listed for this step.
5) Amylose <=> Starch (R02110, EC 2.4.1.18). Catalysed by 1,4-alpha-glucan branching enzyme: glgB (HRU87_02525).

Reaction sequence 52 (genes listed for only part of it)
1) L-Methionine <=> S-Adenosyl-L-methionine. Orthophosphate + Diphosphate + S-Adenosyl-L-methionine <=> ATP + L-Methionine + H2O (R00177, EC 2.5.1.6). Catalysed by S-adenosylmethionine synthetase: HRU87_03625.
2) S-Adenosyl-L-methionine <=> S-Adenosyl-L-homocysteine. Reaction R04858. No gene is listed for this step.
3) S-Adenosyl-L-homocysteine <=> L-Homocysteine. S-Adenosyl-L-homocysteine + H2O <=> Adenosine + L-Homocysteine (R00192, EC 3.13.2.1). Catalysed by adenosylhomocysteinase: HRU87_01365.
4) L-Serine + L-Homocysteine <=> L-Cystathionine. Reaction R01290. No gene is listed for this step.

Reaction sequence 53 (genes listed for only part of it)
1) D-Glucose 1-phosphate <=> dTDP-glucose. dTTP + D-Glucose 1-phosphate <=> Diphosphate + dTDP-glucose (R02328, EC 2.7.7.24). Catalysed by glucose-1-phosphate thymidylyltransferase: rfbA (HRU87_02295).
2) dTDP-glucose <=> dTDP-4-oxo-6-deoxy-D-glucose. dTDP-glucose <=> dTDP-4-oxo-6-deoxy-D-glucose + H2O (R06513, EC 4.2.1.46). Catalysed by dTDP-glucose 4,6-dehydratase: rfbB (HRU87_02300).
3) dTDP-4-oxo-6-deoxy-D-glucose <=> dTDP-4-dehydro-beta-L-rhamnose. Reaction R06514. No gene is listed for this step.
4) dTDP-4-dehydro-beta-L-rhamnose <=> dTDP-L-rhamnose. Reaction R02777. No gene is listed for this step.

Reaction sequence 54 (genes listed for only part of it)
1) GMP <=> Guanosine. GMP + H2O <=> Guanosine + Orthophosphate (R01227, EC 3.1.3.5). Catalysed by 5'-nucleotidase: HRU87_03420; 5'-nucleotidase: HRU87_00235.
2) Guanosine <=> Guanine. Guanosine + Orthophosphate <=> Guanine + alpha-D-Ribose 1-phosphate (R02147, EC 2.4.2.1). Catalysed by purine-nucleoside phosphorylase: HRU87_01260; purine-nucleoside phosphorylase: deoD.
3) Guanine <=> Xanthine. Reaction R01676. No gene is listed for this step.
4) Xanthine <=> Urate. Reaction R02103 or R02107. No gene is listed for this step.

Further reactions
  Acetoacetyl-[acp] <=> (3R)-3-Hydroxybutanoyl-[acyl-carrier protein]. (3R)-3-Hydroxybutanoyl-[acyl-carrier protein] + NADP+ <=> Acetoacetyl-[acp] + NADPH + H+ (R04533, EC 1.1.1.100). Catalysed by 3-oxoacyl-[acyl-carrier protein] reductase: fabG (HRU87_03890).
  Butyryl-[acp] + Malonyl-[acyl-carrier protein] <=> 3-Oxohexanoyl-[acp]. Butyryl-[acp] + Malonyl-[acyl-carrier protein] <=> 3-Oxohexanoyl-[acp] + CO2 + Acyl-carrier protein (R04952, EC 2.3.1.179). Catalysed by 3-oxoacyl-[acyl-carrier-protein] synthase II: fabF.
  3-Oxohexanoyl-[acp] <=> (3R)-3-Hydroxyhexanoyl-[acyl-carrier protein]. (3R)-3-Hydroxyhexanoyl-[acyl-carrier protein] + NADP+ <=> 3-Oxohexanoyl-[acp] + NADPH + H+ (R04953, EC 1.1.1.100). Catalysed by 3-oxoacyl-[acyl-carrier protein] reductase: fabG.
  Hexanoyl-[acp] + Malonyl-[acyl-carrier protein] <=> 3-Oxooctanoyl-[acp]. Hexanoyl-[acp] + Malonyl-[acyl-carrier protein] <=> 3-Oxooctanoyl-[acp] + CO2 + Acyl-carrier protein (R04957, EC 2.3.1.179). Catalysed by 3-oxoacyl-[acyl-carrier-protein] synthase II: fabF.
  3-Oxooctanoyl-[acp] <=> (3R)-3-Hydroxyoctanoyl-[acyl-carrier protein]. (3R)-3-Hydroxyoctanoyl-[acyl-carrier protein] + NADP+ <=> 3-Oxooctanoyl-[acp] + NADPH + H+ (R04536, EC 1.1.1.100). Catalysed by 3-oxoacyl-[acyl-carrier protein] reductase: fabG.
  Octanoyl-[acp] + Malonyl-[acyl-carrier protein] <=> 3-Oxodecanoyl-[acp]. Octanoyl-[acp] + Malonyl-[acyl-carrier protein] <=> 3-Oxodecanoyl-[acp] + CO2 + Acyl-carrier protein (R04960, EC 2.3.1.179). Catalysed by 3-oxoacyl-[acyl-carrier-protein] synthase II: fabF.
  3-Oxodecanoyl-[acp] <=> (3R)-3-Hydroxydecanoyl-[acyl-carrier protein]. (3R)-3-Hydroxydecanoyl-[acyl-carrier protein] + NADP+ <=> 3-Oxodecanoyl-[acp] + NADPH (R04534, EC 1.1.1.100). Catalysed by 3-oxoacyl-[acyl-carrier protein] reductase: fabG.
  Decanoyl-[acp] + Malonyl-[acyl-carrier protein] <=> 3-Oxododecanoyl-[acp]. Decanoyl-[acp] + Malonyl-[acyl-carrier protein] <=> 3-Oxododecanoyl-[acp] + CO2 + Acyl-carrier protein (R04963, EC 2.3.1.179). Catalysed by 3-oxoacyl-[acyl-carrier-protein] synthase II: fabF.
  3-Oxododecanoyl-[acp] <=> (3R)-3-Hydroxydodecanoyl-[acyl-carrier protein]. (3R)-3-Hydroxydodecanoyl-[acyl-carrier protein] + NADP+ <=> 3-Oxododecanoyl-[acp] + NADPH + H+ (R04964, EC 1.1.1.100). Catalysed by 3-oxoacyl-[acyl-carrier protein] reductase: fabG.
  Dodecanoyl-[acyl-carrier protein] + Malonyl-[acyl-carrier protein] <=> 3-Oxotetradecanoyl-[acp]. Dodecanoyl-[acyl-carrier protein] + Malonyl-[acyl-carrier protein] <=> 3-Oxotetradecanoyl-[acp] + CO2 + Acyl-carrier protein (R04726, EC 2.3.1.179). Catalysed by 3-oxoacyl-[acyl-carrier-protein] synthase II: fabF.
  3-Oxotetradecanoyl-[acp] <=> (3R)-3-Hydroxytetradecanoyl-[acyl-carrier protein]. (3R)-3-Hydroxytetradecanoyl-[acyl-carrier protein] + NADP+ <=> 3-Oxotetradecanoyl-[acp] + NADPH + H+ (R04566, EC 1.1.1.100). Catalysed by 3-oxoacyl-[acyl-carrier protein] reductase: fabG.
  Tetradecanoyl-[acp] + Malonyl-[acyl-carrier protein] <=> 3-Oxohexadecanoyl-[acp]. Tetradecanoyl-[acp] + Malonyl-[acyl-carrier protein] <=> 3-Oxohexadecanoyl-[acp] + CO2 + Acyl-carrier protein (R04968, EC 2.3.1.179). Catalysed by 3-oxoacyl-[acyl-carrier-protein] synthase II: fabF.
  3-Oxohexadecanoyl-[acp] <=> (3R)-3-Hydroxypalmitoyl-[acyl-carrier protein]. (3R)-3-Hydroxypalmitoyl-[acyl-carrier protein] + NADP+ <=> 3-Oxohexadecanoyl-[acp] + NADPH + H+ (R04543, EC 1.1.1.100). Catalysed by 3-oxoacyl-[acyl-carrier protein] reductase: fabG.
  Propanoyl-CoA <=> (S)-Methylmalonyl-CoA. ATP + Propanoyl-CoA + HCO3- <=> ADP + Orthophosphate + (S)-Methylmalonyl-CoA (R01859, EC 6.4.1.3). Catalysed by acetyl-CoA/propionyl-CoA/long-chain acyl-CoA carboxylase, biotin carboxylase, biotin carboxyl carrier protein: HRU87_01270; propionyl-CoA/long-chain acyl-CoA carboxylase carboxyl transferase subunit: HRU87_01305.
  Long-chain trans-2-enoyl-[acyl-carrier protein] => Long-chain acyl-[acyl-carrier protein]. Long-chain acyl-[acyl-carrier protein] + NAD+ <=> Long-chain trans-2-enoyl-[acyl-carrier protein] + NADH + H+ (R13261, EC 1.3.1.118). Catalysed by meromycolic acid enoyl-[acyl-carrier protein] reductase: fabI (HRU87_03895).
  Very-long-chain trans-2-enoyl-[acyl-carrier protein] => Very-long-chain acyl-[acyl-carrier protein]. Very-long-chain acyl-[acyl-carrier protein] + NAD+ <=> Very-long-chain trans-2-enoyl-[acyl-carrier protein] + NADH + H+ (R13265, EC 1.3.1.118). Catalysed by meromycolic acid enoyl-[acyl-carrier protein] reductase: fabI.
  Ultra-long-chain mono-unsaturated trans-2-enoyl-[acyl-carrier protein] <=> Ultra-long-chain mono-unsaturated acyl-[acyl-carrier protein]. Ultra-long-chain mono-unsaturated acyl-[acyl-carrier protein] + NAD+ <=> Ultra-long-chain mono-unsaturated trans-2-enoyl-[acyl-carrier protein] + NADH + H+ (R13269, EC 1.3.1.118). Catalysed by meromycolic acid enoyl-[acyl-carrier protein] reductase: fabI.
  Ultra-long-chain di-unsaturated trans-2-enoyl-[acyl-carrier protein] <=> Ultra-long-chain di-unsaturated acyl-[acyl-carrier protein]. Ultra-long-chain di-unsaturated acyl-[acyl-carrier protein] + NAD+ <=> Ultra-long-chain di-unsaturated trans-2-enoyl-[acyl-carrier protein] + NADH + H+ (R13273, EC 1.3.1.118). Catalysed by meromycolic acid enoyl-[acyl-carrier protein] reductase: fabI.
  Catechol <=> 2-Hydroxymuconate semialdehyde. Catechol + Oxygen <=> 2-Hydroxymuconate semialdehyde (R00816, EC 1.13.11.2). Catalysed by catechol 2,3-dioxygenase: HRU87_05260.
  4-Methylcatechol <=> 2-Hydroxy-5-methyl-cis,cis-muconic semialdehyde. 4-Methylcatechol + Oxygen <=> 2-Hydroxy-5-methyl-cis,cis-muconic semialdehyde (R05295, EC 1.13.11.2). Catalysed by catechol 2,3-dioxygenase: HRU87_05260.
  OPC8-CoA <=> trans-2-Enoyl-OPC8-CoA. OPC8-CoA + FAD <=> trans-2-Enoyl-OPC8-CoA + FADH2 (R07888, EC 1.3.3.6). Catalysed by acyl-CoA oxidase: HRU87_00130.
  3-Oxo-OPC8-CoA <=> OPC6-CoA. OPC6-CoA + Acetyl-CoA <=> CoA + 3-Oxo-OPC8-CoA (R07891, EC 2.3.1.16). Catalysed by acetyl-CoA acyltransferase: HRU87_00135.
  OPC6-CoA <=> trans-2-Enoyl-OPC6-CoA. OPC6-CoA + FAD <=> trans-2-Enoyl-OPC6-CoA + FADH2 (R07892, EC 1.3.3.6). Catalysed by acyl-CoA oxidase: HRU87_00130.
  3-Oxo-OPC6-CoA <=> OPC4-CoA. OPC4-CoA + Acetyl-CoA <=> CoA + 3-Oxo-OPC6-CoA (R07895, EC 2.3.1.16). Catalysed by acetyl-CoA acyltransferase: HRU87_00135.
  OPC4-CoA <=> trans-2-Enoyl-OPC4-CoA. OPC4-CoA + FAD <=> trans-2-Enoyl-OPC4-CoA + FADH2 (R07896, EC 1.3.3.6). Catalysed by acyl-CoA oxidase: HRU87_00130.
  3-Oxo-OPC4-CoA <=> (+)-7-Isojasmonic acid CoA. (+)-7-Isojasmonic acid CoA + Acetyl-CoA <=> CoA + 3-Oxo-OPC4-CoA (R07899, EC 2.3.1.16). Catalysed by acetyl-CoA acyltransferase: HRU87_00135.
  Pyruvate <=> Oxaloacetate. ATP + Pyruvate + HCO3- <=> ADP + Orthophosphate + Oxaloacetate (R00344, EC 6.4.1.1). Catalysed by pyruvate carboxylase: HRU87_04280.
  2-Oxoglutarate <=> L-Glutamate. L-Glutamate + NADP+ + H2O <=> 2-Oxoglutarate + Ammonia + NADPH + H+ (R00248, EC 1.4.1.13). Catalysed by glutamate synthase (NADPH) large chain: gltB (HRU87_03705); glutamate synthase (NADPH) small chain: HRU87_03710.
  Geranylgeranyl diphosphate <=> Prephytoene diphosphate. 2 Geranylgeranyl diphosphate <=> Diphosphate + Prephytoene diphosphate (R02065, EC 2.5.1.32). Catalysed by 15-cis-phytoene synthase: HRU87_05220.
  Prephytoene diphosphate <=> 15-cis-Phytoene. Prephytoene diphosphate <=> Diphosphate + 15-cis-Phytoene (R04218, EC 2.5.1.32). Catalysed by 15-cis-phytoene synthase: HRU87_05220.
  Dolichyl phosphate D-mannose + [Protein]-L-serine <=> (Man)1 (Ser/Thr)1. Dolichyl phosphate D-mannose + [Protein]-L-serine <=> Dolichyl phosphate + G13027 (R07620, EC 2.4.1.109). Catalysed by dolichyl-phosphate-mannose-protein mannosyltransferase: HRU87_01790.
  5-Aminopentanoate <=> 5-Oxopentanoate. 5-Aminopentanoate + 2-Oxoglutarate <=> 5-Oxopentanoate + L-Glutamate (R02274, EC 2.6.1.48). Catalysed by 4-aminobutyrate aminotransferase / (S)-3-amino-2-methylpropionate transaminase / 5-aminovalerate transaminase: gabT.
  5-Oxopentanoate <=> Glutarate. 5-Oxopentanoate + NAD+ + H2O <=> Glutarate + NADH + H+ (R02401, EC 1.2.1.20). Catalysed by succinate-semialdehyde dehydrogenase / glutarate-semialdehyde dehydrogenase: HRU87_00515, HRU87_05040.
  L-2-Aminoadipate <=> 2-Oxoadipate. L-2-Aminoadipate + 2-Oxoglutarate <=> 2-Oxoadipate + L-Glutamate (R01939, EC 2.6.1.39). Catalysed by 2-aminoadipate transaminase: HRU87_07055.
  Glyoxylate + L-Glutamate <=> 2-Oxoglutarate + Glycine. Glycine + 2-Oxoglutarate <=> Glyoxylate + L-Glutamate (R00372, EC 2.6.1.-). Catalysed by 2-aminoadipate transaminase: HRU87_07055.
  Glyoxylate <=> Glycine. L-Alanine + Glyoxylate <=> Pyruvate + Glycine (R00369, EC 2.6.1.-). Catalysed by 2-aminoadipate transaminase: HRU87_07055.
  Malonyl-[acp] methyl ester <=> 3-Ketoglutaryl-[acp] methyl ester. Malonyl-[acp] methyl ester + Malonyl-[acyl-carrier protein] <=> 3-Ketoglutaryl-[acp] methyl ester + CO2 + Acyl-carrier protein (R10115, EC 2.3.1.179). Catalysed by 3-oxoacyl-[acyl-carrier-protein] synthase II: fabF.
  3-Ketoglutaryl-[acp] methyl ester <=> 3-Hydroxyglutaryl-[acp] methyl ester. 3-Ketoglutaryl-[acp] methyl ester + NADPH + H+ <=> 3-Hydroxyglutaryl-[acp] methyl ester + NADP+ (R10116, EC 1.1.1.100). Catalysed by 3-oxoacyl-[acyl-carrier protein] reductase: fabG.
  Glutaryl-[acp] methyl ester <=> 3-Ketopimeloyl-[acp] methyl ester. Glutaryl-[acp] methyl ester + Malonyl-[acyl-carrier protein] <=> 3-Ketopimeloyl-[acp] methyl ester + CO2 + Acyl-carrier protein (R10119, EC 2.3.1.179). Catalysed by 3-oxoacyl-[acyl-carrier-protein] synthase II: fabF.
  3-Ketopimeloyl-[acp] methyl ester <=> 3-Hydroxypimeloyl-[acp] methyl ester. 3-Ketopimeloyl-[acp] methyl ester + NADPH + H+ <=> 3-Hydroxypimeloyl-[acp] methyl ester + NADP+ (R10120, EC 1.1.1.100). Catalysed by 3-oxoacyl-[acyl-carrier protein] reductase: fabG.
  Thiamin monophosphate <=> Thiamin diphosphate. ATP + Thiamin monophosphate <=> ADP + Thiamin diphosphate (R00617, EC 2.7.4.16). Catalysed by thiamine-monophosphate kinase: thiL (HRU87_05070).
  2-Methoxy-6-all-trans-polyprenyl-1,4-benzoquinol <=> 5-Methoxy-2-methyl-3-(all-trans-polyprenyl)benzene-1,4-diol. S-Adenosyl-L-methionine + 2-Methoxy-6-all-trans-polyprenyl-1,4-benzoquinol <=> S-Adenosyl-L-homocysteine + 5-Methoxy-2-methyl-3-(all-trans-polyprenyl)benzene-1,4-diol (R09737, EC 2.1.1.201). Catalysed by demethylmenaquinone methyltransferase / 2-methoxy-6-polyprenyl-1,4-benzoquinol methylase: HRU87_06295.
  UDP-glucose <=> UDP-glucuronate. UDP-glucose + H2O + 2 NAD+ <=> UDP-glucuronate + 2 NADH + 2 H+ (R00286, EC 1.1.1.22). Catalysed by UDPglucose 6-dehydrogenase: HRU87_00625.
  D-Xylulose <=> D-Xylulose 5-phosphate. ATP + D-Xylulose <=> ADP + D-Xylulose 5-phosphate (R01639, EC 2.7.1.17). Catalysed by xylulokinase: xylB (HRU87_05860).
  N1-(5-Phospho-alpha-D-ribosyl)-5,6-dimethylbenzimidazole <=> alpha-Ribazole. N1-(5-Phospho-alpha-D-ribosyl)-5,6-dimethylbenzimidazole + H2O <=> alpha-Ribazole + Orthophosphate (R04594, EC 3.1.3.73). Catalysed by ribonuclease H / adenosylcobalamin/alpha-ribazole phosphatase: HRU87_03200.
  trans-Cinnamate <=> cis-3-(3-Carboxyethenyl)-3,5-cyclohexadiene-1,2-diol. trans-Cinnamate + Oxygen + NADH + H+ <=> cis-3-(3-Carboxyethenyl)-3,5-cyclohexadiene-1,2-diol + NAD+ (R06783, EC 1.14.12.19). Catalysed by 3-phenylpropionate/trans-cinnamate dioxygenase ferredoxin component: HRU87_03860.
  3-Oxoadipyl-CoA <=> Succinyl-CoA. Succinyl-CoA + Acetyl-CoA <=> CoA + 3-Oxoadipyl-CoA (R00829, EC 2.3.1.16). Catalysed by acetyl-CoA acyltransferase: HRU87_00135.
  L-Tryptophan <=> L-Formylkynurenine. L-Tryptophan + Oxygen <=> L-Formylkynurenine (R00678, EC 1.13.11.11). Catalysed by tryptophan 2,3-dioxygenase: HRU87_01105.
  3-Hydroxy-L-kynurenine <=> 3-Hydroxyanthranilate. 3-Hydroxy-L-kynurenine + H2O <=> 3-Hydroxyanthranilate + L-Alanine (R02668, EC 3.7.1.3). Catalysed by kynureninase: HRU87_01110.
  Nicotinate D-ribonucleotide <=> Deamino-NAD+. ATP + Nicotinate D-ribonucleotide <=> Diphosphate + Deamino-NAD+ (R03005, EC 2.7.7.18). Catalysed by nicotinate-nucleotide adenylyltransferase: HRU87_02925.
  Deamino-NAD+ <=> NAD+. ATP + Deamino-NAD+ + L-Glutamine + H2O <=> AMP + Diphosphate + NAD+ + L-Glutamate (R00257, EC 6.3.5.1). Catalysed by NAD+ synthase (glutamine-hydrolysing): HRU87_03230.
  L-Leucine <=> 4-Methyl-2-oxopentanoate. L-Leucine + 2-Oxoglutarate <=> 4-Methyl-2-oxopentanoate + L-Glutamate (R01090, EC 2.6.1.42). Catalysed by branched-chain amino acid aminotransferase: HRU87_05150.
  4-Methyl-2-oxopentanoate + Thiamin diphosphate <=> 3-Methyl-1-hydroxybutyl-ThPP + CO2 (R07601, EC 1.2.4.4). Catalysed by 2-oxoisovalerate dehydrogenase E1 component subunit alpha: HRU87_06975; 2-oxoisovalerate dehydrogenase E1 component subunit beta: HRU87_06970.
  3-Methyl-1-hydroxybutyl-ThPP + Enzyme N6-(lipoyl)lysine <=> [Dihydrolipoyllysine-residue (2-methylpropanoyl)transferase] S-(3-methylbutanoyl)dihydrolipoyllysine + Thiamin diphosphate (R07602, EC 1.2.4.4). Catalysed by 2-oxoisovalerate dehydrogenase E1 component subunit alpha: HRU87_06975; 2-oxoisovalerate dehydrogenase E1 component subunit beta: HRU87_06970.

The pathway described above: Metabolic pathways - Aquiluna borgnonia
KEGG pathway aqg01100
